Pseudomonas_SEED_model (Waschina/gapseqEval): Pyrimidine metabolism
Organism: an organism or community that the file does not name
39 reactions and 39 genes.
The model file names no subsystems; reactions are grouped by the subsystem or pathway that their identifiers have in BiGG, VMH, KEGG or MetaCyc, so a group may be only a fragment of its pathway.

1. ATP:CMP phosphotransferase, EC 2.7.4.14, 2.7.4.25
   ATP + CMP + H+ ⇌ ADP + CDP  (cytosol_0)
   Genes: 6666666.524384.peg.3350

2. 2'-Deoxycytidine diphosphate:oxidized-thioredoxin 2'-oxidoreductase, EC 1.17.4.1
   CDP + trdrd → H2O + dCDP + trdox  (cytosol_0)
   Genes: 6666666.524384.peg.1220 or 6666666.524384.peg.1221

3. ATP dCDP phosphotransferase, EC 2.7.4.6
   ATP + dCDP ⇌ ADP + dCTP  (cytosol_0)
   Genes: 6666666.524384.peg.4026

4. dCTP aminohydrolase, EC 3.5.4.13
   H2O + H+ + dCTP → NH3 + dUTP  (cytosol_0)
   Genes: 6666666.524384.peg.3687

5. ATP dUDP phosphotransferase, EC 2.7.4.6
   ATP + dUDP ⇌ ADP + dUTP  (cytosol_0)
   Genes: 6666666.524384.peg.4026

6. dUTP nucleotidohydrolase, EC 3.6.1.19, 3.6.1.23
   H2O + dUTP → PPi + 2 H+ + dUMP  (cytosol_0)
   Genes: 6666666.524384.peg.5604 or 6666666.524384.peg.2073

7. ATP dUMP phosphotransferase, EC 2.7.4.4, 2.7.4.9
   ATP + H+ + dUMP ⇌ ADP + dUDP  (cytosol_0)
   Genes: 6666666.524384.peg.3867 or 6666666.524384.peg.5619

8. 5,10-Methylenetetrahydrofolate:dUMP C-methyltransferase, EC 2.1.1.45
   5-10-Methylenetetrahydrofolate + dUMP → dTMP + Dihydrofolate  (cytosol_0)
   Genes: 6666666.524384.peg.364

9. ATP:dTMP phosphotransferase, EC 2.7.4.12, 2.7.4.13, 2.7.4.9
   ATP + H+ + dTMP ⇌ ADP + dTDP  (cytosol_0)
   Genes: 6666666.524384.peg.3144

10. ATP dTDP phosphotransferase, EC 2.7.4.6
   ATP + dTDP ⇌ ADP + TTP  (cytosol_0)
   Genes: 6666666.524384.peg.4026

11. ATP dCMP phosphotransferase, EC 2.7.4.14, 2.7.4.25
   ATP + H+ + dCMP ⇌ ADP + dCDP  (cytosol_0)
   Genes: 6666666.524384.peg.3350

12. NADPH oxidized thioredoxin oxidoreductase, EC 1.6.4.5, 1.8.1.9
   NADPH + H+ + trdox ⇌ NADP + trdrd  (cytosol_0)
   Genes: 6666666.524384.peg.4405 or 6666666.524384.peg.2860 or 6666666.524384.peg.2767 or 6666666.524384.peg.897

13. 2 Deoxyuridine 5 triphosphate oxydized thioredoxin 2 oxidoreductase, EC 1.17.4.2
   CTP + trdrd → H2O + dCTP + trdox  (cytosol_0)
   Genes: 6666666.524384.peg.2031

14. 2 Deoxyuridine 5 triphosphate oxydized thioredoxin 2 oxidoreductase, EC 1.17.4.2
   UTP + trdrd → H2O + dUTP + trdox  (cytosol_0)
   Genes: 6666666.524384.peg.2031

15. 2 Deoxyuridine 5 diphosphate oxidized thioredoxin 2 oxidoreductase, EC 1.17.4.1
   UDP + trdrd → H2O + dUDP + trdox  (cytosol_0)
   Genes: 6666666.524384.peg.1220 or 6666666.524384.peg.1221

16. ATP CDP phosphotransferase, EC 2.7.4.6
   ATP + CDP ⇌ ADP + CTP  (cytosol_0)
   Genes: 6666666.524384.peg.4026

17. UTP:ammonia ligase(ADP-forming), EC 6.3.4.2
   ATP + NH3 + UTP ⇌ ADP + Phosphate + CTP + 2 H+  (cytosol_0)
   Genes: 6666666.524384.peg.3850 or 6666666.524384.peg.3734

18. CTP aminohydrolase, EC 3.5.4.13
   H2O + CTP + H+ → NH3 + UTP  (cytosol_0)
   Genes: 6666666.524384.peg.3687

19. UTP L glutamine amido ligase ADP forming, EC 6.3.4.2
   H2O + ATP + L-Glutamine + UTP → ADP + Phosphate + L-Glutamate + CTP + 2 H+  (cytosol_0)
   Genes: 6666666.524384.peg.3850 or 6666666.524384.peg.3734

20. ATP UDP phosphotransferase, EC 2.7.4.6
   ATP + UDP ⇌ ADP + UTP  (cytosol_0)
   Genes: 6666666.524384.peg.4026

21. Cytosine aminohydrolase, EC 3.5.4.1
   H2O + H+ + Cytosine → NH3 + Uracil  (cytosol_0)
   Genes: 6666666.524384.peg.463

22. UMP diphosphate phospho alpha D ribosyltransferase, EC 2.4.2.9
   Uracil + PRPP → PPi + H+ + UMP  (cytosol_0)
   Genes: 6666666.524384.peg.4901 and 6666666.524384.peg.427

23. ATP UMP phosphotransferase, EC 2.7.4.14, 2.7.4.22, 2.7.4.4
   ATP + H+ + UMP ⇌ ADP + UDP  (cytosol_0)
   Genes: 6666666.524384.peg.3867 or 6666666.524384.peg.3899 or 6666666.524384.peg.5619

24. (S)-Dihydroorotate amidohydrolase, EC 3.5.2.3
   H2O + S-Dihydroorotate ⇌ H+ + N-Carbamoyl-L-aspartate  (cytosol_0)
   Genes: (6666666.524384.peg.425 or 6666666.524384.peg.5832 or 6666666.524384.peg.3736) or 6666666.524384.peg.5367

25. ITP:cytidine 5'-phosphotransferase, EC 2.7.1.48
   ITP + Cytidine ⇌ CMP + H+ + IDP  (cytosol_0)
   Genes: 6666666.524384.peg.3350

26. thymidine phosphate deoxy alpha D ribosyltransferase, EC 2.4.2.2, 2.4.2.4
   Phosphate + Thymidine ⇌ Thymine + deoxyribose-1-phosphate  (cytosol_0)
   Genes: 6666666.524384.peg.4768

27. 5-Methylcytosine aminohydrolase, EC 3.5.4.1
   H2O + H+ + 5-Methylcytosine → NH3 + Thymine  (cytosol_0)
   Genes: 6666666.524384.peg.463

28. P1 P4 bis5 uridyl tetraphosphate uridylohydrolase, EC 3.6.1.17
   H2O + UppppU → UTP + H+ + UMP  (cytosol_0)
   Genes: 6666666.524384.peg.696 or 6666666.524384.peg.1377 or 6666666.524384.peg.3489

29. hydrogen carbonate L glutamine amido ligase ADP forming carbamate phosphorylating, EC 6.3.5.5
   H2O + 2 ATP + L-Glutamine + H2CO3 → 2 ADP + Phosphate + L-Glutamate + 2 H+ + Carbamoylphosphate  (cytosol_0)
   Genes: 6666666.524384.peg.5017 and 6666666.524384.peg.5015

30. Carbamoyl-phosphate:L-aspartate carbamoyltransferase, EC 2.1.3.2
   L-Aspartate + Carbamoylphosphate → Phosphate + H+ + N-Carbamoyl-L-aspartate  (cytosol_0)
   Genes: 6666666.524384.peg.426

31. Deoxycytidine aminohydrolase, EC 3.5.4.14, 3.5.4.5
   H2O + H+ + Deoxycytidine → NH3 + Deoxyuridine  (cytosol_0)
   Genes: 6666666.524384.peg.1892

32. 5,6-Dihydrouracil amidohydrolase, EC 3.5.2.2
   H2O + Hydrouracil → H+ + 3-Ureidopropanoate  (cytosol_0)
   Genes: 6666666.524384.peg.467

33. N-Carbamoyl-beta-alanine amidohydrolase, EC 3.5.1.6
   H2O + 2 H+ + 3-Ureidopropanoate → CO2 + NH3 + beta-Alanine  (cytosol_0)
   Genes: 6666666.524384.peg.471

34. Cytidine aminohydrolase, EC 3.5.4.5
   H2O + H+ + Cytidine → NH3 + Uridine  (cytosol_0)
   Genes: 6666666.524384.peg.1892

35. 5,6-Dihydrothymine amidohydrolase, EC 3.5.2.2
   H2O + Dihydrothymine → H+ + 3-Ureidoisobutyrate  (cytosol_0)
   Genes: 6666666.524384.peg.467

36. 3-Ureidoisobutyrate amidohydrolase, EC 3.5.1.6
   H2O + 2 H+ + 3-Ureidoisobutyrate → CO2 + NH3 + 3-Aminoisobutanoate  (cytosol_0)
   Genes: 6666666.524384.peg.471

37. S dihydroorotate NAD plus oxidoreductase, EC 1.3.1.14, 1.3.3.2
   NAD + S-Dihydroorotate → H+ + Orotate + NADH  (cytosol_0)
   Genes: unknown gene

38. Orotidine 5 phosphate diphosphate phospho alpha D ribosyl transferase, EC 2.4.2.10
   PRPP + Orotate → PPi + H+ + Orotidylic acid  (cytosol_0)
   Genes: 6666666.524384.peg.5614 or 6666666.524384.peg.3295

39. orotidine 5 phosphate carboxy lyase UMP forming, EC 4.1.1.23
   H+ + Orotidylic acid → CO2 + UMP  (cytosol_0)
   Genes: 6666666.524384.peg.3054